One subsystem of Path2Models BMID000000142163, a genome-scale metabolic model of Turneriella parva (strain ATCC BAA-1111 / DSM 21527 / NCTC 11395 / H): 3 reactions and 9 genes.
The model assigns no subsystems; reactions are grouped by the KEGG pathway of their KEGG reaction, so a group may be only a fragment of its pathway. Arrows are two-way because the pipeline did not curate directions.

1. succinyl-CoA:acetoacetate CoA-transferase, EC 2.8.3.5
   acetoacetate + succinyl-CoA(5-) <=> acetoacetyl-CoA(4-) + succinate(2-)  (intracellular)
   Genes: Turpa_4000 or Turpa_4001

2. Acetyl-CoA:acetyl-CoA C-acetyltransferase, EC 2.3.1.16, 2.3.1.9
   CoA + acetoacetyl-CoA(4-) <=> 2 acetyl-CoA(4-)  (intracellular)
   Genes: Turpa_1949 or Turpa_2525 or Turpa_2767 or Turpa_3630 or Turpa_3631 or Turpa_3979

3. (S)-3-hydroxy-3-methylglutaryl-CoA acetoacetate-lyase (acetyl-CoA-forming), EC 4.1.3.4
   acetoacetate + acetyl-CoA(4-) <=> (3S)-3-hydroxy-3-methylglutaryl-CoA(5-)  (intracellular)
   Genes: Turpa_1361

Genes: Turpa_1949, Turpa_2525, Turpa_2767, Turpa_3630, Turpa_3631, Turpa_3979, Turpa_1361, Turpa_4000, Turpa_4001

Subsystem: Synthesis and degradation of ketone bodies